AGORA2 Acinetobacter baumannii OIFC032: Vitamin B12 metabolism
Organism: Acinetobacter baumannii OIFC032
13 reactions and 7 genes.

reaction | equation | compartment | EC | gene rule | PMID
Cobinamide adenyltransferase | ATP + Cobinamide + H+ ⇌ Adenosyl cobinamide + triphosphate(5-) | cytosol | 2.5.1.17 | - | -
Adenosyl cobinamide kinase | Adenosyl cobinamide + ATP → Adenosyl cobinamide phosphate + ADP + H+ | cytosol | 2.7.1.156 | ACIN5032_RS12680 | -
Adenosyl cobinamide phosphate guanyltransferase | Adenosyl cobinamide phosphate + GTP + H+ → Adenosine-GDP-cobinamide + Diphosphate | cytosol | 2.7.1.156 | 903890.3.3062_35.peg | -
Adenosylcobalamin 5-phosphate synthase | Adenosine-GDP-cobinamide + N1-(alpha-D-ribosyl)-5,6-dimethylbenzimidazole → Adenosylcobalamin + GMP + H+ | cytosol | 3.1.3.73 | 903890.3.3066_38.peg | -
Adenosyl cobinamide kinase (GTP) | Adenosyl cobinamide + GTP → Adenosyl cobinamide phosphate + GDP + H+ | cytosol | 2.7.1.156 | ACIN5032_RS12680 | -
Oxygen Independent coproporphyrinogen-III oxidase | 2 S-Adenosyl-L-methionine + Coproporphyrinogen III → 2 CO2 + 2 5-Deoxyadenosine + 2 L-methionine + Protoporphyrinogen IX | cytosol | 1.3.99.22 | - | -
protoporphyrinogen oxidase (anaerobic) | 3 Fumarate + Protoporphyrinogen IX → Protoporphyrin + 3 Succinate | cytosol | 1.3.3.4 | - | -
cob(I)yrinic acid a,c-diamide adenosyltransferase | ATP + Cob(I)yrinate a,c diamide + H+ → Adenosyl cobyrinate diamide + triphosphate(5-) | cytosol | 2.5.1.17 | 903890.3.1795_31.peg | -
alpha-ribazole 5-phosphate phosphatase | N1-(5-Phospho-alpha-D-ribosyl)-5,6-dimethylbenzimidazole + H2O → phosphate + N1-(alpha-D-ribosyl)-5,6-dimethylbenzimidazole | cytosol | 3.1.3.- | ACIN5032_RS12690 | -
S adenosyl L methionine uroporphyrinogen III C methyltransferase | S-Adenosyl-L-methionine + Uroporphyrinogen III ⇌ S-Adenosyl-L-homocysteine + H+ + Precorrin 1 | cytosol | - | ACIN5032_RS18040 | -
S adenosyl L methionine precorrin 1 C methyltransferase | S-Adenosyl-L-methionine + Precorrin 1 ⇌ S-Adenosyl-L-homocysteine + dihydrosirohydrochlorin | cytosol | - | ACIN5032_RS18040 | -
sirohydrochlorin dehydrogenase (NAD) | dihydrosirohydrochlorin + NAD+ → H+ + NADH + sirohydrochlorin | cytosol | 1.3.1.76, 2.1.1.107 | 903890.3.1642_1_2.peg or 903890.3.1642_1_2.peg | -
sirohydrochlorin ferrochelatase | Fe2+ + sirohydrochlorin → 3 H+ + Siroheme | cytosol | 2.1.1.107, 1.3.1.76, 4.99.1.4 | ACIN5032_RS18040 | -